L-carnitine degradation III in an organism or community that the file does not name
Subsystem of SGB_006 (petemeng/metagenomics-best-practices), a genome-scale metabolic model of an organism or community that the file does not name. It holds 4 reactions and 10 genes.

1. (S)-malate:NAD+ oxidoreductase (decarboxylating) (rxn00159_c0), EC 1.1.1.38
   NAD + L-Malate => CO2 + Pyruvate + NADH  (cytosol)
   Genes: SGB_006__k141_12191_13 or SGB_006__k141_3894_7

2. oxaloacetate carboxy-lyase (pyruvate-forming) (rxn00162_c0), EC 1.1.1.38
   H+ + Oxaloacetate => CO2 + Pyruvate  (cytosol)
   Genes: SGB_006__k141_12191_13 or SGB_006__k141_14946_10 or SGB_006__k141_33522_3 or SGB_006__k141_3894_7 or SGB_006__k141_41651_2 or SGB_006__k141_901_4

3. Acetaldehyde:NADP+ oxidoreductase (rxn00507_c0), EC 1.2.1.4
   H2O + NADP + Acetaldehyde => 2 H+ + NADPH + Acetate  (cytosol)
   Genes: SGB_006__k141_37182_3 or SGB_006__k141_39141_5 or SGB_006__k141_42288_2 or SGB_006__k141_51712_1

4. 6-Oxohexanoate:NADP oxidoreductase (rxn03455_c0), EC 1.2.1.4
   H2O + NADP + 6-Oxohexanoate <=> 2 H+ + NADPH + Adipate  (cytosol)
   Genes: SGB_006__k141_37182_3 or SGB_006__k141_39141_5 or SGB_006__k141_42288_2